One subsystem of Lactobacillus taiwanensis strain 103n (Tjmoutinho/Lactobacillus), a genome-scale metabolic model of Lactobacillus taiwanensis: 14 reactions and 12 genes.
The model file names no subsystems; reactions are grouped by the subsystem or pathway that their identifiers have in BiGG, VMH, KEGG or MetaCyc, so a group may be only a fragment of its pathway.

1. CDP-3,6-dideoxy-D-glucose 2-epimerase, EC 5.1.3.10
   CDPparatose <-> CDPtyvelose  (cytosol)
   Genes: 508451_._24_._peg_._207

2. N-Acetyl-D-glucosamine-6-phosphate amidohydrolase, EC 3.5.1.25
   H2O + N-Acetyl-D-glucosamine 6-phosphate <-> Acetate + D-Glucosamine phosphate  (cytosol)
   Genes: 508451_._24_._peg_._643

3. D-glucosamine-6-phosphate aminohydrolase (ketol isomerizing), EC 3.5.99.6
   H2O + D-Glucosamine phosphate -> NH3 + D-fructose-6-phosphate  (cytosol)
   Genes: 508451_._24_._peg_._817

4. D-Glucosamine 1-phosphate 1,6-phosphomutase, EC 5.4.2.10
   D-Glucosamine1-phosphate <-> D-Glucosamine phosphate  (cytosol)
   Genes: 508451_._24_._peg_._1379

5. N-Acetyl-D-glucosamine 6-phosphate 2-epimerase, EC 5.1.3.9
   N-Acetyl-D-glucosamine 6-phosphate <-> N-Acetylmannosamine 6-phosphate  (cytosol)
   Genes: 508451_._24_._peg_._1667

6. ATP:N-acyl-D-mannosamine 6-phosphotransferase, EC 2.7.1.60
   ATP + N-Acetyl-D-mannosamine <-> ADP + H+ + N-Acetylmannosamine 6-phosphate  (cytosol)
   Genes: 508451_._24_._peg_._1323

7. UDP-N-acetylmuramate:NADP+ oxidoreductase, EC 1.1.1.158, 1.3.1.98
   NADP + UDP-MurNAc <-> NADPH + H+ + UDP-N-acetylglucosamine enolpyruvate  (cytosol)
   Genes: 508451_._24_._peg_._1386

8. Phosphoenolpyruvate:UDP-N-acetyl-D-glucosamine 1-carboxyvinyl-transferase, EC 2.5.1.7
   UDP-N-acetylglucosamine + Phosphoenolpyruvate <-> Phosphate + UDP-N-acetylglucosamine enolpyruvate  (cytosol)
   Genes: 508451_._24_._peg_._1294

9. Acetyl-CoA:D-glucosamine-1-phosphate N-acetyltransferase, EC 2.3.1.157
   Acetyl-CoA + D-Glucosamine1-phosphate -> CoA + H+ + N-Acetyl-D-glucosamine1-phosphate  (cytosol)
   Genes: 508451_._24_._peg_._1310 and 508451_._24_._peg_._1310

10. UTP:N-acetyl-alpha-D-glucosamine-1-phosphate uridylyltransferase, EC 2.7.7.23
   UTP + N-Acetyl-D-glucosamine1-phosphate <-> PPi + UDP-N-acetylglucosamine  (cytosol)
   Genes: 508451_._24_._peg_._1310 and 508451_._24_._peg_._1310

11. UDP-N-acetyl-D-glucosamine 2-epimerase, EC 3.2.1.183, 5.1.3.14
   H2O + UDP-N-acetylglucosamine -> UDP + N-Acetyl-D-mannosamine  (cytosol)
   Genes: 508451_._24_._peg_._207

12. UDP-N-acetyl-D-glucosamine 4-epimerase, EC 5.1.3.2, 5.1.3.7
   UDP-N-acetylglucosamine <-> UDP-N-acetyl-D-galactosamine  (cytosol)
   Genes: 508451_._24_._peg_._1422 or 508451_._24_._peg_._1977

13. UDP-N-acetyl-D-glucosamine 2-epimerase, EC 5.1.3.14
   UDP-N-acetylglucosamine <-> UDP-N-acetyl-D-mannosamine  (cytosol)
   Genes: 508451_._24_._peg_._207

14. ATP:D-galacturonate 1-phosphotransferase, EC 2.7.1.44
   ATP + D-Galacturonate <-> ADP + H+ + D-Galacturonate 1-phosphate  (cytosol)
   Genes: 508451_._24_._peg_._154

Subsystem: Amino sugar and nucleotide sugar metabolism